One subsystem of kaleta_new (LewisLabUCSD/celegans_reconciliation), a genome-scale metabolic model of Caenorhabditis elegans: 9 reactions and 7 genes.

reaction | equation | compartment | EC | gene rule | PMID
RXN 1685 c | alpha-D-Glucose + ATP → Alpha-D-glucose 6-phosphate + 2 H+ + ADP | cytosol | 2.7.1.1 | (hxk-1 [WBGene00008780]) or (hxk-3 [WBGene00022306]) or (hxk-2 [WBGene00010416]) | 18383023
RXN 1685 m | alpha-D-Glucose + ATP → Alpha-D-glucose 6-phosphate + 2 H+ + ADP | mitochondrion | 2.7.1.1 | hxk-2 [WBGene00010416] | -
RXN 1685 n | alpha-D-Glucose + ATP → Alpha-D-glucose 6-phosphate + 2 H+ + ADP | nucleus | 2.7.1.1 | (hxk-1 [WBGene00008780]) or (hxk-3 [WBGene00022306]) or (hxk-2 [WBGene00010416]) | 18383023
D-galactose 1-epimerase | D-Galactose ⇌ Alpha-D-galactose | nucleus | 5.1.3.3 | Y19D10A.16 [WBGene00044734] | -
D-galactose 1-epimerase | D-Galactose ⇌ Alpha-D-galactose | mitochondrion | 5.1.3.3 | Y19D10A.16 [WBGene00044734] | -
RXN 10639 c | D-Glucose 1-phosphate ⇌ Beta-D-glucose 1-phosphate | cytosol | - | - | -
β-phosphoglucomutase | Beta-D-glucose 1-phosphate ⇌ Beta-D-glucose-6-phosphate | cytosol | 5.4.2.6 | - | -
β-galactosidase | H2O + Lactose ⇌ Beta-D-glucose + D-Galactose | cytosol | 3.2.1.23 | (bgal-2 [WBGene00019225]) or (bgal-1 [WBGene00011832]) | -
D-galactose 1-epimerase | D-Galactose ⇌ Alpha-D-galactose | cytosol | 5.1.3.3 | (C01B4.6 [WBGene00015270]) or (Y19D10A.16 [WBGene00044734]) | -

Genes: hxk-1, hxk-3, hxk-2, Y19D10A.16, C01B4.6, bgal-2, bgal-1

Subsystem: galactose degradation